65058.66 (emmamglass/PATHGENN): D-Glutamine and D-glutamate metabolism
Organism: Corynebacterium ulcerans
3 reactions and 5 genes.
The model file names no subsystems; reactions are grouped by the subsystem or pathway that their identifiers have in BiGG, VMH, KEGG or MetaCyc, so a group may be only a fragment of its pathway.
The model names genes by KEGG entries, such as cun:Cul210932_1836. These are probably homologs, not this organism's own genes.

reaction | equation | compartment | EC | gene rule | PMID
Glutamate Racemase | L-Glutamate <-> D-Glutamate | cytosol | 5.1.1.3 | cun:Cul210932_1836 | -
UDP-N-acetylmuramoyl-L-alanine:D-glutamate ligase(ADP-forming) | UDP-N-acetylmuramoyl-L-alanine + ATP + D-Glutamate -> UDP-N-acetylmuramoyl-L-alanyl-D-glutamate + ADP + Phosphate + H+ | cytosol | 6.3.2.9 | cun:Cul210932_1584 | -
UDP-N-acetylmuramate:L-alanine ligase (ADP-forming) | UDP-MurNAc + ATP + L-Alanine -> UDP-N-acetylmuramoyl-L-alanine + ADP + Phosphate + H+ | cytosol | 6.3.2.8 | ndk:I601_2734 or cun:Cul210932_1581 or mel:Metbo_2217 | -

Genes: cun:Cul210932_1836, ndk:I601_2734, cun:Cul210932_1581, mel:Metbo_2217, cun:Cul210932_1584